Valine, leucine and isoleucine biosynthesis in Jannaschia sp. (strain CCS1)
Subsystem of Path2Models BMID000000141848, a genome-scale metabolic model of Jannaschia sp. (strain CCS1). It holds 24 reactions and 37 genes.
The model assigns no subsystems; reactions are grouped by the KEGG pathway of their KEGG reaction, so a group may be only a fragment of its pathway. Arrows are two-way because the pipeline did not curate directions.

reaction | equation | compartment | EC | gene rule | PMID
R03898 | H2O + citraconate(2-) ⇌ D-erythro-3-methylmalate(2-) | intracellular | 4.2.1.35 | Jann_0123 or Jann_0135 or Jann_3760 or Jann_3761 | -
(2R,3S)-3-methylmalate:NAD+ oxidoreductase | NADH(2-) + CO(2) + 2-oxobutanoate ⇌ D-erythro-3-methylmalate(2-) + NAD(+) | intracellular | 1.1.1.85, 1.1.1.n5 | Jann_0128 | -
3-Isopropylmalate:NAD+ oxidoreductase | H(+) + NADH(2-) + (2S)-2-isopropyl-3-oxosuccinate(2-) ⇌ NAD(+) + (2R,3S)-3-isopropylmalate(2-) | intracellular | 1.1.1.85 | Jann_0128 | -
3-Isopropylmalate hydro-lyase | (2R,3S)-3-isopropylmalate(2-) ⇌ 2-isopropylmaleate(2-) + H2O | intracellular | 4.2.1.33 | Jann_0123 or Jann_0135 or Jann_3760 or Jann_3761 or MetaCyc_GI1R_123_MONOMER or MetaCyc_GI1R_136_MONOMER or MetaCyc_GI1R_3804_MONOMER or MetaCyc_GI1R_3805_MONOMER | -
2-Isopropylmalate hydro-lyase | (2S)-2-isopropylmalate(2-) ⇌ 2-isopropylmaleate(2-) + H2O | intracellular | 4.2.1.33 | Jann_0123 or Jann_0135 or Jann_3760 or Jann_3761 or MetaCyc_GI1R_3804_MONOMER | -
L-leucine:NAD+ oxidoreductase (deaminating) | H(+) + NADH(2-) + NH4(+) + 4-methyl-2-oxopentanoate ⇌ L-leucine zwitterion + H2O + NAD(+) | intracellular | 1.4.1.9 | Jann_0094 or Jann_0868 or Jann_1122 or Jann_2852 | -
L-Leucine:2-oxoglutarate aminotransferase | 4-methyl-2-oxopentanoate + L-glutamate ⇌ L-leucine zwitterion + 2-oxoglutarate | intracellular | 2.6.1.42, 2.6.1.6, 2.6.1.67 | Jann_0094 or Jann_0868 or Jann_1122 or Jann_2852 or MetaCyc_GI1R_94_MONOMER | -
L-Valine:2-oxoglutarate aminotransferase | 3-methyl-2-oxobutanoate + L-glutamate ⇌ L-valine zwitterion + 2-oxoglutarate | intracellular | 2.6.1.42, 2.6.1.6 | Jann_0094 or Jann_0868 or Jann_1122 or Jann_2852 or MetaCyc_GI1R_94_MONOMER | -
L-Isoleucine:2-oxoglutarate aminotransferase | 2-oxoglutarate + L-isoleucine zwitterion ⇌ (S)-3-methyl-2-oxovalerate + L-glutamate | intracellular | 2.6.1.42, 2.6.1.67 | Jann_0094 or Jann_0868 or Jann_1122 or Jann_2852 or MetaCyc_GI1R_94_MONOMER | -
(R)-2,3-Dihydroxy-3-methylpentanoate hydro-lyase | H2O + (S)-3-methyl-2-oxovalerate ⇌ (2R,3R)-2,3-dihydroxy-3-methylpentanoate | intracellular | 4.2.1.9 | Jann_0062 or Jann_0987 or MetaCyc_GI1R_62_MONOMER or MetaCyc_GI1R_995_MONOMER | -
(R)-2,3-Dihydroxy-3-methylpentanoate:NADP+ oxidoreductase (isomerizing) | H(+) + (R)-3-hydroxy-3-methyl-2-oxopentanoate + NADPH ⇌ (2R,3R)-2,3-dihydroxy-3-methylpentanoate + NADP(+) | intracellular | 1.1.1.86 | Jann_1238 | -
(R)-2,3-Dihydroxy-3-methylbutanoate:NADP+ oxidoreductase (isomerizing) | H(+) + 3-hydroxy-3-methyl-2-oxobutanoate + NADPH ⇌ NADP(+) + 2,3-dihydroxy-3-methylbutanoate | intracellular | 1.1.1.86 | Jann_1238 | -
2,3-Dihydroxy-3-methylbutanoate hydro-lyase | 2,3-dihydroxy-3-methylbutanoate ⇌ H2O + 3-methyl-2-oxobutanoate | intracellular | 4.2.1.9 | Jann_0062 or Jann_0987 or MetaCyc_GI1R_62_MONOMER or MetaCyc_GI1R_995_MONOMER | -
acetyl-CoA:3-methyl-2-oxobutanoate C-acetyltransferase (thioester-hydrolysing, carboxymethyl-forming) | H2O + acetyl-CoA(4-) + 3-methyl-2-oxobutanoate ⇌ H(+) + CoA + (2S)-2-isopropylmalate(2-) | intracellular | 2.3.3.13, 4.1.3.12 | Jann_1959 or Jann_3643 or MetaCyc_GI1R_3685_MONOMER | -
L-Valine:pyruvate aminotransferase | 3-methyl-2-oxobutanoate + L-alanine zwitterion ⇌ L-valine zwitterion + pyruvate | intracellular | 2.6.1.66 | Jann_0094 or Jann_0868 or Jann_1122 or Jann_2852 | -
pyruvate:2-oxobutanoate acetaldehydetransferase (decarboxylating) | H(+) + 2-oxobutanoate + pyruvate ⇌ (S)-2-hydroxy-2-ethyl-3-oxobutanoate + CO(2) | intracellular | 2.2.1.6, 4.1.3.18 | Jann_0137 or Jann_1406 or Jann_1893 or Jann_1897 or Jann_3204 or Jann_3820 or MetaCyc_GI1R_1417_MONOMER or MetaCyc_GI1R_1908_MONOMER or MetaCyc_GI1R_1912_MONOMER | -
(S)-2-Aceto-2-hydroxybutanoate:NADP+ oxidoreductase (isomerizing) | (S)-2-hydroxy-2-ethyl-3-oxobutanoate ⇌ (R)-3-hydroxy-3-methyl-2-oxopentanoate | intracellular | 1.1.1.86, 5.4.99.3 | Jann_1238 | -
pyruvate:pyruvate acetaldehydetransferase (decarboxylating) | H(+) + 2 pyruvate ⇌ CO(2) + 2-acetyllactate | intracellular | 2.2.1.6, 4.1.3.18 | Jann_0137 or Jann_1406 or Jann_1893 or Jann_1897 or Jann_3204 or Jann_3820 or MetaCyc_GI1R_1417_MONOMER or MetaCyc_GI1R_1908_MONOMER or MetaCyc_GI1R_1912_MONOMER | -
2-Acetolactate methylmutase | 3-hydroxy-3-methyl-2-oxobutanoate ⇌ 2-acetyllactate | intracellular | 1.1.1.86, 5.4.99.3 | Jann_1238 | -
R01652 | H(+) + (2S)-2-isopropyl-3-oxosuccinate(2-) ⇌ CO(2) + 4-methyl-2-oxopentanoate | intracellular | 1.1.1.85 | Jann_0128 | -
L-Valine:NAD+ oxidoreductase(deaminating) | H(+) + NADH(2-) + NH4(+) + 3-methyl-2-oxobutanoate ⇌ L-valine zwitterion + H2O + NAD(+) | intracellular | 1.4.1.23, 1.4.1.9 | Jann_0094 or Jann_0868 or Jann_1122 or Jann_2852 | -
L-Isoleucine:NAD+ oxidoreductase(deaminating) | H2O + L-isoleucine zwitterion + NAD(+) ⇌ H(+) + NADH(2-) + NH4(+) + (S)-3-methyl-2-oxovalerate | intracellular | 1.4.1.9 | Jann_0094 or Jann_0868 or Jann_1122 or Jann_2852 | -
L-threonine ammonia-lyase (2-oxobutanoate-forming) | NH4(+) + 2-oxobutanoate ⇌ L-threonine zwitterion | intracellular | 4.3.1.19 | Jann_0069 or Jann_1660 or Jann_2738 or Jann_3189 or MetaCyc_GI1R_69_MONOMER or MetaCyc_GI1R_2766_MONOMER | -
(R)-2-Methylmalate hydro-lyase | H2O + citraconate(2-) ⇌ D-citramalate(2-) | intracellular | 4.2.1.35 | Jann_0123 or Jann_0135 or Jann_3760 or Jann_3761 | -